# Metabolic pathways - Ictidomys tridecemlineatus (thirteen-lined ground squirrel) (part 8 of 14)
KEGG pathway iti01100
Organism: Ictidomys tridecemlineatus (thirteen-lined ground squirrel) (Eukaryotes > Animals > Mammals > Rodents)
Genes are placed on KEGG's reference pathway by orthology. The organism may not use every step.

## Further reactions
(S)-Methylmalonate semialdehyde <=> Propanoyl-CoA. (S)-Methylmalonate semialdehyde + CoA + NAD+ <=> Propanoyl-CoA + CO2 + NADH + H+ (R00935, EC 1.2.1.27). Catalysed by malonate-semialdehyde dehydrogenase (acetylating) / methylmalonate-semialdehyde dehydrogenase: Aldh6a1.
(S)-Methylmalonate semialdehyde <=> Methylmalonate. (S)-Methylmalonate semialdehyde + NAD+ + H2O <=> Methylmalonate + NADH + H+ (R03869, EC 1.2.1.3). Catalysed by aldehyde dehydrogenase (NAD+): Aldh16a1, Aldh1b1, Aldh3a2, Aldh2; aldehyde dehydrogenase family 9 member A1: Aldh9a1; aldehyde dehydrogenase family 7 member A1: Aldh7a1.
(S)-Methylmalonate semialdehyde <=> Methylmalonate. Methylmalonate + Hydrogen peroxide <=> (S)-Methylmalonate semialdehyde + Oxygen + H2O (R03871, EC 1.2.3.1). Catalysed by aldehyde oxidase: 101965594, 101973702, Aox1.
(S)-Methylmalonate semialdehyde <=> L-3-Aminoisobutanoate. L-3-Aminoisobutanoate + 2-Oxoglutarate <=> (S)-Methylmalonate semialdehyde + L-Glutamate (R04188, EC 2.6.1.22). Catalysed by 4-aminobutyrate aminotransferase / (S)-3-amino-2-methylpropionate transaminase: Abat.
2-Methylpropanoyl-CoA <=> [Dihydrolipoyllysine-residue (2-methylpropanoyl)transferase] S-(2-methylpropanoyl)dihydrolipoyllysine. 2-Methylpropanoyl-CoA + Enzyme N6-(dihydrolipoyl)lysine <=> CoA + [Dihydrolipoyllysine-residue (2-methylpropanoyl)transferase] S-(2-methylpropanoyl)dihydrolipoyllysine (R02662, EC 2.3.1.168). Catalysed by 2-oxoisovalerate dehydrogenase E2 component (dihydrolipoyl transacylase): Dbt.
(9Z,12Z,15Z)-Octadecatrienoic acid <=> Phosphatidylcholine. Phosphatidylcholine + H2O <=> 1-Acyl-sn-glycero-3-phosphocholine + (9Z,12Z,15Z)-Octadecatrienoic acid (R07859, EC 3.1.1.4). Catalysed by secretory phospholipase A2: Pla2g1b (101955131), 101960864, Pla2g12a (101972308), Pla2g12b (101973527), Pla2g3 (101973693), Pla2g2f (101975825), Pla2g2c (101976106), Pla2g2a (101977048), Pla2g5 (101977331), Pla2g2d (101977604); phospholipase B1, membrane-associated: Plb1 (101961799); cytosolic phospholipase A2: Pla2g4b (101955436), Pla2g4d (101956312), Pla2g4a (101958450), Pla2g4e (101972153), Pla2g4f (101972421), Pla2g4c (101973859); calcium-independent phospholipase A2: Pla2g6 (101968308); HRAS-like suppressor 3: 101955561, 101956431, Plaat3 (101961078).
Phosphatidylcholine <=> Phosphatidate. Phosphatidylcholine + H2O <=> Phosphatidate + Choline (R01310, EC 3.1.4.4). Catalysed by phospholipase D1/2: Pld2 (101968854), Pld1 (101972224); phospholipase D3/4: Pld3 (101961473), Pld4 (101968944).
Phosphatidylcholine <=> Phosphatidylserine. Phosphatidylcholine + L-Serine <=> Phosphatidylserine + Choline (R07377). Catalysed by phosphatidylserine synthase 1: Ptdss1 (101975726).
(9Z,12Z,15Z)-Octadecatrienoic acid <=> Phosphatidylcholine. Phosphatidylcholine + H2O <=> 2-Acyl-sn-glycero-3-phosphocholine + (9Z,12Z,15Z)-Octadecatrienoic acid (R07860, EC 3.1.1.32). Catalysed by HRAS-like suppressor 3: 101955561, 101956431, Plaat3.
Phenylpyruvate <=> 2-Hydroxy-3-phenylpropenoate (R01378, EC 5.3.2.1). Catalysed by phenylpyruvate tautomerase: Mif (101965177).
L-Phenylalanine <=> Phenylpyruvate. L-Phenylalanine + H2O + Oxygen <=> Phenylpyruvate + Ammonia + Hydrogen peroxide (R00689, EC 1.4.3.2). Catalysed by L-amino-acid oxidase: Il4i1, 101974333, 101978314, 120885622.
Phenylacetic acid <=> Phenylacetaldehyde. Phenylacetaldehyde + NAD+ + H2O <=> Phenylacetic acid + NADH + H+ (R02536, EC 1.2.1.5). Catalysed by aldehyde dehydrogenase (NAD(P)+): Aldh3b1, Aldh3a1, 120890013.
Phenylacetic acid <=> Phenylacetaldehyde. Phenylacetaldehyde + NADP+ + H2O <=> Phenylacetic acid + NADPH + H+ (R02537, EC 1.2.1.5). Catalysed by aldehyde dehydrogenase (NAD(P)+): Aldh3b1, Aldh3a1, 120890013.
3-Fumarylpyruvate <=> Fumarate + Pyruvate. 3-Fumarylpyruvate + H2O <=> Fumarate + Pyruvate (R01085, EC 3.7.1.5). Catalysed by acylpyruvate hydrolase: Fahd1 (101971447).
Gentisate aldehyde <=> 2,5-Dihydroxybenzoate. 2,5-Dihydroxybenzoate + Hydrogen peroxide <=> Gentisate aldehyde + Oxygen + H2O (R02657, EC 1.2.3.1). Catalysed by aldehyde oxidase: 101965594, 101973702, Aox1.
L-Phenylalanine <=> Phenethylamine. L-Phenylalanine <=> Phenethylamine + CO2 (R00699, EC 4.1.1.28). Catalysed by aromatic-L-amino-acid/L-tryptophan decarboxylase: Ddc.
L-Phenylalanine <=> L-Tyrosine. Tetrahydrobiopterin + L-Phenylalanine + Oxygen <=> Dihydrobiopterin + L-Tyrosine + H2O (R01795, EC 1.14.16.1). Catalysed by phenylalanine-4-hydroxylase: Pah (101968604).
L-Tyrosine + 3,4-Dihydroxy-L-phenylalanine <=> Dopaquinone. 3,4-Dihydroxy-L-phenylalanine + L-Tyrosine + Oxygen <=> Dopaquinone + 3,4-Dihydroxy-L-phenylalanine + H2O (R02078, EC 1.14.18.1). Catalysed by tyrosinase: Tyr.
3-(4-Hydroxyphenyl)pyruvate <=> 2-Hydroxy-3-(4-hydroxyphenyl)propenoate (R03342, EC 5.3.2.1). Catalysed by phenylpyruvate tautomerase: Mif.
4-Hydroxyphenylacetaldehyde <=> 4-Hydroxyphenylacetate. 4-Hydroxyphenylacetaldehyde + NAD+ + H2O <=> 4-Hydroxyphenylacetate + NADH + H+ (R02695, EC 1.2.1.5). Catalysed by aldehyde dehydrogenase (NAD(P)+): Aldh3b1, Aldh3a1, 120890013.
4-Hydroxyphenylacetaldehyde <=> 4-Hydroxyphenylacetate. 4-Hydroxyphenylacetaldehyde + NADP+ + H2O <=> 4-Hydroxyphenylacetate + NADPH + H+ (R02697, EC 1.2.1.5). Catalysed by aldehyde dehydrogenase (NAD(P)+): Aldh3b1, Aldh3a1, 120890013.
Mandelonitrile <=> Prunasin. Prunasin + H2O <=> Mandelonitrile + D-Glucose (R02558, EC 3.2.1.21). Catalysed by beta-glucosidase: 101968782.
Prunasin <=> Amygdalin. Prunasin + D-Glucose <=> Amygdalin + H2O (R02985, EC 3.2.1.21). Catalysed by beta-glucosidase: 101968782.
Quercetin <=> Isoquercitrin. Isoquercitrin + H2O <=> Quercetin + beta-D-Glucose (R13065, EC 3.2.1.21). Catalysed by beta-glucosidase: 101968782.
4-Coumaryl alcohol <=> p-Hydroxyphenyl lignin (R04007, EC 1.11.1.7). Catalysed by peroxiredoxin 6: Prdx6 (101964514).
Coniferyl alcohol <=> Guaiacyl lignin (R02596, EC 1.11.1.7). Catalysed by peroxiredoxin 6: Prdx6.
Sinapyl alcohol <=> Syringyl lignin (R03919, EC 1.11.1.7). Catalysed by peroxiredoxin 6: Prdx6.
cis-Aconitate <=> Itaconate. cis-Aconitate <=> Itaconate + CO2 (R02243, EC 4.1.1.6). Catalysed by aconitate decarboxylase: Acod1 (101964463).
Citrate <=> beta-Citryl-L-glutamate. ATP + Citrate + L-Glutamate <=> ADP + Orthophosphate + beta-Citryl-L-glutamate (R10677, EC 6.3.1.17). Catalysed by beta-citrylglutamate/N-acetylaspartylglutamate synthase: Rimklb (101958646).
3-Phospho-D-glyceroyl phosphate <=> 2,3-Bisphospho-D-glycerate (R01662, EC 5.4.2.4). Catalysed by bisphosphoglycerate/phosphoglycerate mutase: Bpgm.
2,3-Bisphospho-D-glycerate <=> 3-Phospho-D-glycerate. 2,3-Bisphospho-D-glycerate + Protein histidine <=> 3-Phospho-D-glycerate + Protein N(tau)-phospho-L-histidine (R01516, EC 5.4.2.11). Catalysed by bisphosphoglycerate/phosphoglycerate mutase: Bpgm.
2,3-Bisphospho-D-glycerate <=> 2-Phospho-D-glycerate. 2,3-Bisphospho-D-glycerate + H2O <=> 2-Phospho-D-glycerate + Orthophosphate (R09532, EC 3.1.3.80). Catalysed by multiple inositol-polyphosphate phosphatase / 2,3-bisphosphoglycerate 3-phosphatase: Minpp1 (101958445).
D-Ribulose 5-phosphate <=> D-Ribulose. ATP + D-Ribulose <=> ADP + D-Ribulose 5-phosphate (R01526, EC 2.7.1.47). Catalysed by D-ribulokinase: Fggy (101978680).
GTP <=> GMP. GTP + H2O <=> GMP + Diphosphate (R00426, EC 3.6.1.9). Catalysed by ectonucleotide pyrophosphatase/phosphodiesterase family member 1/3: Enpp3, Enpp1.
GMP <=> GDP. GDP + H2O <=> GMP + Orthophosphate (R00328, EC 3.6.1.5, 3.6.1.6). Catalysed by apyrase: Entpd3, Entpd8, 101974505, 101974791; ectonucleoside triphosphate diphosphohydrolase 5/6: Entpd5 (101976710), Entpd6 (101978043); soluble calcium-activated nucleotidase 1: Cant1 (101976746); ectonucleoside triphosphate diphosphohydrolase 4: Entpd4 (101954652).
GDP <=> GTP. GTP + H2O <=> GDP + Orthophosphate (R00335, EC 3.6.1.5). Catalysed by apyrase: Entpd3, Entpd8, 101974505, 101974791.
Guanosine 3'-diphosphate 5'-triphosphate <=> Guanosine 3',5'-bis(diphosphate). Guanosine 3'-diphosphate 5'-triphosphate + H2O <=> Guanosine 3',5'-bis(diphosphate) + Orthophosphate (R03409, EC 3.6.1.11). Catalysed by exopolyphosphatase: Prune1 (101954661).
Guanosine 3',5'-bis(diphosphate) <=> GDP. Guanosine 3',5'-bis(diphosphate) + H2O <=> GDP + Diphosphate (R00336, EC 3.1.7.2). Catalysed by guanosine-3',5'-bis(diphosphate) 3'-pyrophosphohydrolase: Hddc3 (101977704).
GDP <=> GTP. GTP + Pyruvate <=> GDP + Phosphoenolpyruvate (R00430, EC 2.7.1.40). Catalysed by pyruvate kinase: Pkm; pyruvate kinase isozymes R/L: Pklr.
GTP <=> 3',5'-Cyclic GMP. GTP <=> 3',5'-Cyclic GMP + Diphosphate (R00434, EC 4.6.1.1, 4.6.1.2). Catalysed by adenylate cyclase 1: Adcy1 (101964920); adenylate cyclase 2: Adcy2 (101968846); adenylate cyclase 3: Adcy3 (101960649); adenylate cyclase 4: Adcy4 (101960436); adenylate cyclase 5: Adcy5 (101977788); adenylate cyclase 6: Adcy6 (101966810); adenylate cyclase 7: Adcy7 (101966082); adenylate cyclase 8: Adcy8 (101954767); adenylate cyclase 9: Adcy9 (101974517); adenylate cyclase 10: 101955741, 101962750, Adcy10 (101977889); guanylate cyclase soluble subunit alpha: Gucy1a2 (101963339), Gucy1a1 (101972878); guanylate cyclase soluble subunit beta: 101964576, Gucy1b1 (101973168); heat-stable enterotoxin receptor: Gucy2c (101962415); guanylate cyclase 2D/E: Gucy2d (101961646), 101969867; guanylate cyclase 2F: Gucy2f (101978003); atrial natriuretic peptide receptor 1: Npr1 (101975517); atrial natriuretic peptide receptor 2: Npr2 (101955295).
3',5'-Cyclic GMP <=> GMP. 3',5'-Cyclic GMP + H2O <=> GMP (R01234, EC 3.1.4.17, 3.1.4.35). Catalysed by rod cGMP-specific 3',5'-cyclic phosphodiesterase subunit alpha: Pde6a (101966018); cGMP-inhibited 3',5'-cyclic phosphodiesterase B: Pde3b (101973245); dual 3',5'-cyclic-AMP and -GMP phosphodiesterase 11: Pde11a (101967661); calcium/calmodulin-dependent 3',5'-cyclic nucleotide phosphodiesterase: Pde1c (101965601), Pde1b (101968425), Pde1a (101975116); rod cGMP-specific 3',5'-cyclic phosphodiesterase subunit beta: Pde6b (101956813); cone cGMP-specific 3',5'-cyclic phosphodiesterase subunit alpha': Pde6c (101976750); retinal rod rhodopsin-sensitive cGMP 3',5'-cyclic phosphodiesterase subunit delta: Pde6d (101957434); retinal rod rhodopsin-sensitive cGMP 3',5'-cyclic phosphodiesterase subunit gamma: Pde6g (101959732); retinal cone rhodopsin-sensitive cGMP 3',5'-cyclic phosphodiesterase subunit gamma: Pde6h (101975706); high affinity cGMP-specific 3',5'-cyclic phosphodiesterase 9: Pde9a (101968613); cGMP-specific 3',5'-cyclic phosphodiesterase: Pde5a (101955464); cGMP-dependent 3',5'-cyclic phosphodiesterase: Pde2a (101968718); cAMP and cAMP-inhibited cGMP 3',5'-cyclic phosphodiesterase 10: Pde10a (101967734); cGMP-inhibited 3',5'-cyclic phosphodiesterase A: Pde3a (101971231).
Guanine <=> GMP. GMP + Diphosphate <=> Guanine + 5-Phospho-alpha-D-ribose 1-diphosphate (R01229, EC 2.4.2.8). Catalysed by hypoxanthine phosphoribosyltransferase: Hprt1 (101955334).
Xanthine <=> Xanthosine 5'-phosphate. Xanthosine 5'-phosphate + Diphosphate <=> Xanthine + 5-Phospho-alpha-D-ribose 1-diphosphate (R02142, EC 2.4.2.8). Catalysed by hypoxanthine phosphoribosyltransferase: Hprt1.
Xanthosine 5'-phosphate <=> Xanthosine. Xanthosine 5'-phosphate + H2O <=> Xanthosine + Orthophosphate (R02719, EC 3.1.3.5). Catalysed by 5'-nucleotidase: Nt5c, Nt5dc4, Nt5c1a, Nt5c1b, Nt5c2, 101975376, 101978535; 5'-nucleotidase: Nt5e.
Xanthosine <=> Xanthine. Xanthosine + Orthophosphate <=> Xanthine + alpha-D-Ribose 1-phosphate (R02297, EC 2.4.2.1). Catalysed by purine-nucleoside phosphorylase: Pnp.
1-Methylxanthine <=> 1,7-Dimethylxanthine. 1,7-Dimethylxanthine <=> 1-Methylxanthine (R07943, EC 1.14.14.1). Catalysed by cytochrome P450 family 1 subfamily A2: Cyp1a2.
1,7-Dimethylxanthine <=> 1,7-Dimethyluric acid (R07945, EC 1.14.14.1). Catalysed by cytochrome P450 family 1 subfamily A2: Cyp1a2.
1,7-Dimethylxanthine <=> 1,7-Dimethyluric acid. 1,7-Dimethylxanthine + Oxygen + H2O <=> 1,7-Dimethyluric acid + Hydrogen peroxide (R07977, EC 1.17.3.2). Catalysed by xanthine dehydrogenase/oxidase: Xdh.
dGTP <=> dGMP. dGTP + H2O <=> dGMP + Diphosphate (R01855, EC 3.6.1.-). Catalysed by XTP/dITP diphosphohydrolase: Itpa (101965905).
Deoxyguanosine <=> dGMP. ATP + Deoxyguanosine <=> ADP + dGMP (R01967, EC 2.7.1.113). Catalysed by deoxycitidine/deoxyadenosine/deoxyguanosine kinase: Dck (101969704); deoxyguanosine kinase: Dguok (101962963).
Deoxyguanosine <=> dGMP. dGMP + H2O <=> Deoxyguanosine + Orthophosphate (R01968, EC 3.1.3.5). Catalysed by 5'-nucleotidase: Nt5c, Nt5dc4, Nt5c1a, Nt5c1b, Nt5c2, 101975376, 101978535; 5'-nucleotidase: Nt5e.
Deoxyguanosine <=> Guanine. Deoxyguanosine + Orthophosphate <=> Guanine + 2-Deoxy-D-ribose 1-phosphate (R01969, EC 2.4.2.1). Catalysed by purine-nucleoside phosphorylase: Pnp.
Dihydrofolate <=> Folate. Dihydrofolate + NAD+ <=> Folate + NADH + H+ (R02235, EC 1.5.1.3). Catalysed by dihydrofolate reductase: Dhfr.
Folate <=> Tetrahydrofolate. Tetrahydrofolate + 2 NAD+ <=> Folate + 2 NADH + 2 H+ (R00937, EC 1.5.1.3). Catalysed by dihydrofolate reductase: Dhfr.
Tetrahydrofolate <=> 10-Formyltetrahydrofolate. 10-Formyltetrahydrofolate + NADP+ + H2O <=> Tetrahydrofolate + CO2 + NADPH + H+ (R00941, EC 1.5.1.6). Catalysed by formyltetrahydrofolate dehydrogenase: Aldh1l1 (101963306), Aldh1l2 (101964366).
5,10-Methylenetetrahydrofolate <=> 5-Methyltetrahydrofolate. 5-Methyltetrahydrofolate + NADP+ <=> 5,10-Methylenetetrahydrofolate + NADPH + H+ (R01224, EC 1.5.1.53). Catalysed by methylenetetrahydrofolate reductase (NADPH): Mthfr (101956899).
Tetrahydrofolate <=> Folinic acid. Folinic acid + L-Glutamate <=> Tetrahydrofolate + N-Formyl-L-glutamate (R03189, EC 2.1.2.5). Catalysed by glutamate formiminotransferase / formiminotetrahydrofolate cyclodeaminase: Ftcd.
Folinic acid <=> 5,10-Methenyltetrahydrofolate. ATP + Folinic acid + H+ <=> ADP + Orthophosphate + 5,10-Methenyltetrahydrofolate (R02301, EC 6.3.3.2). Catalysed by 5-formyltetrahydrofolate cyclo-ligase: Mthfs (101965587).
5,10-Methenyltetrahydrofolate <=> 5-Formiminotetrahydrofolate. 5-Formiminotetrahydrofolate + H+ <=> 5,10-Methenyltetrahydrofolate + Ammonia (R02302, EC 4.3.1.4). Catalysed by glutamate formiminotransferase / formiminotetrahydrofolate cyclodeaminase: Ftcd.
Tetrahydrofolate <=> 10-Formyltetrahydrofolate. L-Methionyl-tRNA + 10-Formyltetrahydrofolate <=> Tetrahydrofolate + N-Formylmethionyl-tRNA (R03940, EC 2.1.2.9). Catalysed by methionyl-tRNA formyltransferase: Mtfmt (101965289).
Tetrahydrofolate <=> 5,10-Methenyltetrahydrofolate. 5'-Phosphoribosylglycinamide + 5,10-Methenyltetrahydrofolate + H2O <=> 5'-Phosphoribosyl-N-formylglycinamide + Tetrahydrofolate (R04326, EC 2.1.2.2). Catalysed by phosphoribosylamine--glycine ligase / phosphoribosylglycinamide formyltransferase / phosphoribosylformylglycinamidine cyclo-ligase: Gart.
Folate <=> Tetrahydrofolate. Tetrahydrofolate + 2 NADP+ <=> Folate + 2 NADPH + 2 H+ (R00940, EC 1.5.1.3). Catalysed by dihydrofolate reductase: Dhfr.
Dihydrofolate <=> Folate. Dihydrofolate + NADP+ <=> Folate + NADPH + H+ (R02236, EC 1.5.1.3). Catalysed by dihydrofolate reductase: Dhfr.
L-Methionine <=> 4-Methylthio-2-oxobutanoic acid. L-Methionine + H2O + Oxygen <=> 4-Methylthio-2-oxobutanoic acid + Ammonia + Hydrogen peroxide (R00648, EC 1.4.3.2). Catalysed by L-amino-acid oxidase: Il4i1, 101974333, 101978314, 120885622.
Methanethiol <=> Hydrogen sulfide. Methanethiol + Oxygen + H2O <=> Hydrogen sulfide + Formaldehyde + Hydrogen peroxide (R01851, EC 1.8.3.4). Catalysed by methanethiol oxidase: Selenbp1 (101961552).
Thiosulfate <=> Sulfite. Thiosulfate + Cyanide ion <=> Sulfite + Thiocyanate (R01931, EC 2.8.1.1). Catalysed by thiosulfate/3-mercaptopyruvate sulfurtransferase: Mpst, Tst.
ADP <=> AMP. ADP + H2O <=> AMP + Orthophosphate (R00122, EC 3.6.1.5). Catalysed by apyrase: Entpd3, Entpd8, 101974505, 101974791.
AMP <=> Adenosine. ATP + Adenosine <=> ADP + AMP (R00185, EC 2.7.1.20). Catalysed by adenosine kinase: Adk (101964555).
Adenosine <=> Adenine. Adenosine + Orthophosphate <=> Adenine + alpha-D-Ribose 1-phosphate (R01561, EC 2.4.2.1). Catalysed by purine-nucleoside phosphorylase: Pnp; purine-nucleoside/S-methyl-5'-thioadenosine phosphorylase / adenosine deaminase: 101974441.
AMP <=> Adenine. AMP + Diphosphate <=> Adenine + 5-Phospho-alpha-D-ribose 1-diphosphate (R00190, EC 2.4.2.7). Catalysed by adenine phosphoribosyltransferase: Aprt (101965866).
P1,P4-Bis(5'-adenosyl)tetraphosphate <=> ATP. P1,P4-Bis(5'-adenosyl)tetraphosphate + H2O <=> ATP + AMP (R00184, EC 3.6.1.17). Catalysed by bis(5'-nucleosidyl)-tetraphosphatase: Nudt2 (101964663).
ATP <=> AMP. ATP + H2O <=> AMP + Diphosphate (R00087, EC 3.6.1.9). Catalysed by ectonucleotide pyrophosphatase/phosphodiesterase family member 1/3: Enpp3, Enpp1.
ATP <=> 3',5'-Cyclic AMP. ATP <=> 3',5'-Cyclic AMP + Diphosphate (R00089, EC 4.6.1.1). Catalysed by adenylate cyclase 1: Adcy1; adenylate cyclase 2: Adcy2; adenylate cyclase 3: Adcy3; adenylate cyclase 4: Adcy4; adenylate cyclase 5: Adcy5; adenylate cyclase 6: Adcy6; adenylate cyclase 7: Adcy7; adenylate cyclase 8: Adcy8; adenylate cyclase 9: Adcy9; adenylate cyclase 10: 101955741, 101962750, Adcy10.
3',5'-Cyclic AMP <=> AMP. 3',5'-Cyclic AMP + H2O <=> AMP (R00191, EC 3.1.4.17, 3.1.4.53). Catalysed by cAMP-specific phosphodiesterase 4: Pde4b (101956777), Pde4a (101963750), Pde4c (101967021), Pde4d (101977147); cGMP-inhibited 3',5'-cyclic phosphodiesterase B: Pde3b; dual 3',5'-cyclic-AMP and -GMP phosphodiesterase 11: Pde11a; calcium/calmodulin-dependent 3',5'-cyclic nucleotide phosphodiesterase: Pde1c, Pde1b, Pde1a; cGMP-dependent 3',5'-cyclic phosphodiesterase: Pde2a; high affinity cAMP-specific 3',5'-cyclic phosphodiesterase 7: Pde7b (101966627), Pde7a (101978190); high affinity cAMP-specific and IBMX-insensitive 3',5'-cyclic phosphodiesterase 8: Pde8a (101958364), Pde8b (101967772); cAMP and cAMP-inhibited cGMP 3',5'-cyclic phosphodiesterase 10: Pde10a; cGMP-inhibited 3',5'-cyclic phosphodiesterase A: Pde3a.
dATP <=> dADP. dATP + Pyruvate <=> dADP + Phosphoenolpyruvate (R01138, EC 2.7.1.40). Catalysed by pyruvate kinase: Pkm; pyruvate kinase isozymes R/L: Pklr.
dADP <=> dAMP. ATP + dAMP <=> ADP + dADP (R01547, EC 2.7.4.3). Catalysed by adenylate kinase: 101958018, Ak1, Ak2, 101966007, Ak8, Ak7, Ak4, Ak5; adenylate kinase: Ak6; adenylate/nucleoside-diphosphate kinase: Ak9.
dAMP <=> Deoxyadenosine. dAMP + H2O <=> Deoxyadenosine + Orthophosphate (R02088, EC 3.1.3.5). Catalysed by 5'-nucleotidase: Nt5c, Nt5dc4, Nt5c1a, Nt5c1b, Nt5c2, 101975376, 101978535; 5'-nucleotidase: Nt5e.
Deoxyadenosine <=> Deoxyinosine. Deoxyadenosine + H2O <=> Deoxyinosine + Ammonia (R02556, EC 3.5.4.4). Catalysed by adenosine deaminase: 101972479, Ada; adenosine deaminase CECR1: Ada2.
Deoxyadenosine <=> Adenine. Deoxyadenosine + Orthophosphate <=> Adenine + 2-Deoxy-D-ribose 1-phosphate (R02557, EC 2.4.2.1). Catalysed by purine-nucleoside phosphorylase: Pnp.
dAMP <=> Deoxyadenosine. ATP + Deoxyadenosine <=> ADP + dAMP (R02089, EC 2.7.1.76). Catalysed by deoxycitidine/deoxyadenosine/deoxyguanosine kinase: Dck.
Sulfite <=> Sulfate. Sulfite + Oxygen + H2O <=> Sulfate + Hydrogen peroxide (R00533, EC 1.8.3.1). Catalysed by sulfite oxidase: Suox (101955225).
Hydrogen sulfide <=> S-Sulfanylglutathione. Hydrogen sulfide + Glutathione + Quinone <=> S-Sulfanylglutathione + Hydroquinone (R11929, EC 1.8.5.8). Catalysed by eukaryotic sulfide quinone oxidoreductase: Sqor (101969817).
S-Sulfanylglutathione <=> Sulfite. S-Sulfanylglutathione + Oxygen + H2O <=> Glutathione + Sulfite (R08678, EC 1.13.11.18). Catalysed by sulfur dioxygenase: Ethe1 (101960334).
Cob(I)yrinate a,c diamide <=> Adenosyl cobyrinate a,c diamide. Cob(I)yrinate a,c diamide + ATP <=> Adenosyl cobyrinate a,c diamide + Triphosphate (R05220, EC 2.5.1.17). Catalysed by cob(I)alamin adenosyltransferase: Mmab.
1-(5'-Phosphoribosyl)-5-amino-4-imidazolecarboxamide <=> 5-Amino-4-imidazolecarboxyamide. 1-(5'-Phosphoribosyl)-5-amino-4-imidazolecarboxamide + Diphosphate <=> 5-Amino-4-imidazolecarboxyamide + 5-Phospho-alpha-D-ribose 1-diphosphate (R04378, EC 2.4.2.7). Catalysed by adenine phosphoribosyltransferase: Aprt.
Hypoxanthine <=> Deoxyinosine. Deoxyinosine + Orthophosphate <=> Hypoxanthine + 2-Deoxy-D-ribose 1-phosphate (R02748, EC 2.4.2.1). Catalysed by purine-nucleoside phosphorylase: Pnp.
IMP <=> Hypoxanthine. IMP + Diphosphate <=> Hypoxanthine + 5-Phospho-alpha-D-ribose 1-diphosphate (R01132, EC 2.4.2.8). Catalysed by hypoxanthine phosphoribosyltransferase: Hprt1.
IMP <=> GMP. IMP + Ammonia + NADP+ <=> GMP + NADPH + H+ (R01134, EC 1.7.1.7). Catalysed by GMP reductase: 101955123, Gmpr2 (101962151), Gmpr (101971038).
Dimethylallyl diphosphate <=> tRNA containing 6-isopentenyladenosine. Dimethylallyl diphosphate + tRNA adenine <=> Diphosphate + tRNA containing 6-isopentenyladenosine (R01122, EC 2.5.1.75). Catalysed by tRNA dimethylallyltransferase: Trit1 (101965200).
3-Methyl-2-oxobutanoic acid <=> [Dihydrolipoyllysine-residue (2-methylpropanoyl)transferase] S-(2-methylpropanoyl)dihydrolipoyllysine. 3-Methyl-2-oxobutanoic acid + Enzyme N6-(lipoyl)lysine <=> [Dihydrolipoyllysine-residue (2-methylpropanoyl)transferase] S-(2-methylpropanoyl)dihydrolipoyllysine + CO2 (R01701, EC 1.2.4.4). Catalysed by 2-oxoisovalerate dehydrogenase E1 component subunit alpha: Bckdha; 2-oxoisovalerate dehydrogenase E1 component subunit beta: Bckdhb.
2-Oxobutanoate <=> 2-(alpha-Hydroxypropyl)thiamine diphosphate. 2-Oxobutanoate + Thiamin diphosphate <=> 2-(alpha-Hydroxypropyl)thiamine diphosphate + CO2 (R10996, EC 1.2.4.4). Catalysed by 2-oxoisovalerate dehydrogenase E1 component subunit alpha: Bckdha; 2-oxoisovalerate dehydrogenase E1 component subunit beta: Bckdhb.
2-(alpha-Hydroxypropyl)thiamine diphosphate <=> Enzyme N6-(S-propyldihydrolipoyl)lysine. 2-(alpha-Hydroxypropyl)thiamine diphosphate + Enzyme N6-(lipoyl)lysine <=> Enzyme N6-(S-propyldihydrolipoyl)lysine + Thiamin diphosphate (R10997, EC 1.2.4.4). Catalysed by 2-oxoisovalerate dehydrogenase E1 component subunit alpha: Bckdha; 2-oxoisovalerate dehydrogenase E1 component subunit beta: Bckdhb.
(S)-3-Methyl-2-oxopentanoic acid <=> [Dihydrolipoyllysine-residue (2-methylpropanoyl)transferase] S-(2-methylbutanoyl)dihydrolipoyllysine. (S)-3-Methyl-2-oxopentanoic acid + Enzyme N6-(lipoyl)lysine <=> [Dihydrolipoyllysine-residue (2-methylpropanoyl)transferase] S-(2-methylbutanoyl)dihydrolipoyllysine + CO2 (R04225, EC 1.2.4.4). Catalysed by 2-oxoisovalerate dehydrogenase E1 component subunit alpha: Bckdha; 2-oxoisovalerate dehydrogenase E1 component subunit beta: Bckdhb.
(S)-2-Methylbutanoyl-CoA <=> [Dihydrolipoyllysine-residue (2-methylpropanoyl)transferase] S-(2-methylbutanoyl)dihydrolipoyllysine. (S)-2-Methylbutanoyl-CoA + Enzyme N6-(dihydrolipoyl)lysine <=> CoA + [Dihydrolipoyllysine-residue (2-methylpropanoyl)transferase] S-(2-methylbutanoyl)dihydrolipoyllysine (R03174, EC 2.3.1.168). Catalysed by 2-oxoisovalerate dehydrogenase E2 component (dihydrolipoyl transacylase): Dbt.
D-Fructose <=> D-Fructose 6-phosphate. ATP + D-Fructose <=> ADP + D-Fructose 6-phosphate (R00760, EC 2.7.1.1). Catalysed by hexokinase: Hk1, Hkdc1, Hk3, 101968314, Hk2.
D-Fructose <=> D-Fructose 1-phosphate. ATP + D-Fructose <=> ADP + D-Fructose 1-phosphate (R00866, EC 2.7.1.3). Catalysed by ketohexokinase: Khk (101974362).
D-Fructose 1-phosphate <=> Glycerone phosphate. D-Fructose 1-phosphate <=> Glycerone phosphate + D-Glyceraldehyde (R02568, EC 4.1.2.13). Catalysed by fructose-bisphosphate aldolase, class I: Aldoc, Aldoa, 101974165, Aldob.
alpha-D-Glucose <=> beta-D-Glucose (R01602, EC 5.1.3.3). Catalysed by aldose 1-epimerase: 101967464, 101967759.
beta-D-Glucose <=> beta-D-Glucose 6-phosphate. ATP + beta-D-Glucose <=> ADP + beta-D-Glucose 6-phosphate (R01600, EC 2.7.1.1, 2.7.1.2). Catalysed by hexokinase: Hk1, Hkdc1, Hk3, 101968314, Hk2; glucokinase: Gck.
beta-D-Glucose <=> beta-D-Glucose 6-phosphate. beta-D-Glucose + ADP <=> beta-D-Glucose 6-phosphate + AMP (R09086, EC 2.7.1.147). Catalysed by ADP-dependent glucokinase: Adpgk.
alpha-D-Glucose <=> Dextrin. Dextrin + H2O <=> D-Glucose + Dextrin (R01791, EC 3.2.1.10, 3.2.1.3). Catalysed by sucrase-isomaltase: Si (101967710); maltase-glucoamylase: Mgam (101957070), Mgam2 (101967167).
alpha-D-Glucose 6-phosphate <=> alpha-D-Glucose. alpha-D-Glucose 6-phosphate + H2O <=> alpha-D-Glucose + Orthophosphate (R01788, EC 3.1.3.9). Catalysed by glucose-6-phosphatase: G6pc2 (101966469), G6pc3 (101971812), G6pc1 (101974357).
(Man)1 (Ser/Thr)1 <=> (GlcNAc)1 (Man)1 (Ser/Thr)1. UDP-N-acetyl-D-glucosamine + G13027 <=> UDP + G13026 (R07619, EC 2.4.1.-). Catalysed by beta-1,2-N-acetylglucosaminyltransferase: Pomgnt1 (101973961).
(GlcNAc)1 (Man)1 (Ser/Thr)1 <=> (GlcNAc)2 (Man)1 (Ser/Thr)1. UDP-N-acetyl-D-glucosamine + G13026 <=> UDP + G13028 (R07621, EC 2.4.1.-). Catalysed by mannosyl alpha-1,6-glycoprotein beta-1,6-N-acetyl-glucosaminyltransferase, isozyme B: Mgat5b.
CTP <=> CMP. CTP + H2O <=> CMP + Diphosphate (R00515, EC 3.6.1.9, 3.6.1.-). Catalysed by ectonucleotide pyrophosphatase/phosphodiesterase family member 1/3: Enpp3, Enpp1; putative bifunctional nucleoside triphosphate pyrophosphatase / methyltransferase: Asmtl (101964135).
CMP <=> Cytidine. CMP + H2O <=> Cytidine + Orthophosphate (R00511, EC 3.1.3.5). Catalysed by 5'-nucleotidase: Nt5c, Nt5dc4, Nt5c1a, Nt5c1b, Nt5c2, 101975376, 101978535; 5'-nucleotidase: Nt5e.
Cytidine <=> Uridine. Cytidine + H2O <=> Uridine + Ammonia (R01878, EC 3.5.4.5). Catalysed by cytidine deaminase: Cda (101954860).
Malonate <=> Malonyl-CoA. ATP + Malonate + CoA <=> AMP + Diphosphate + Malonyl-CoA (R12300, EC 6.2.1.76, 6.2.1.-). Catalysed by malonyl-CoA/methylmalonyl-CoA synthetase: Acsf3.
CMP <=> Cytidine. ATP + Cytidine <=> ADP + CMP (R00513, EC 2.7.1.48). Catalysed by uridine kinase: Uck2 (101956335), Uck1 (101959886), Uckl1 (101972092).
CMP <=> Cytidine. UTP + Cytidine <=> UDP + CMP (R00516). Catalysed by uridine kinase: Uck2, Uck1, Uckl1.
CMP <=> Cytidine. GTP + Cytidine <=> GDP + CMP (R00517, EC 2.7.1.48). Catalysed by uridine kinase: Uck2, Uck1, Uckl1.
CMP <=> Cytidine. dATP + Cytidine <=> dADP + CMP (R01548). Catalysed by uridine kinase: Uck2, Uck1, Uckl1.
CMP <=> Cytidine. dGTP + Cytidine <=> dGDP + CMP (R02091). Catalysed by uridine kinase: Uck2, Uck1, Uckl1.
CMP <=> Cytidine. dCTP + Cytidine <=> dCDP + CMP (R02371). Catalysed by uridine kinase: Uck2, Uck1, Uckl1.
CMP <=> Cytidine. dUTP + Cytidine <=> dUDP + CMP (R02372). Catalysed by uridine kinase: Uck2, Uck1, Uckl1.
CTP <=> CDP. CTP + H2O <=> CDP + Orthophosphate (R00569, EC 3.6.1.5). Catalysed by apyrase: Entpd3, Entpd8, 101974505, 101974791.
CDP <=> CMP. ATP + CMP <=> ADP + CDP (R00512, EC 2.7.4.14). Catalysed by UMP-CMP kinase: Cmpk1.
CDP <=> CMP. CDP + H2O <=> CMP + Orthophosphate (R00514, EC 3.6.1.5). Catalysed by apyrase: Entpd3, Entpd8, 101974505, 101974791.
dCTP <=> dCMP. dCTP + H2O <=> dCMP + Diphosphate (R01668, EC 3.6.1.12). Catalysed by dCTP diphosphatase: Dctpp1 (101955288), 110597093.
UTP <=> UDP. UTP + H2O <=> UDP + Orthophosphate (R00159, EC 3.6.1.5). Catalysed by apyrase: Entpd3, Entpd8, 101974505, 101974791.
dUDP <=> dUMP. ATP + dUMP <=> ADP + dUDP (R02098, EC 2.7.4.9). Catalysed by dTMP kinase: Dtymk.
dUMP <=> dCMP. dCMP + H2O <=> dUMP + Ammonia (R01663, EC 3.5.4.12). Catalysed by dCMP deaminase: Dctd (101954359).
L-Lysine + Biotin <=> Biocytin. Biocytin + H2O <=> Biotin + L-Lysine (R01077, EC 3.5.1.12). Catalysed by biotinidase: Btd (101961662).
D-Proline <=> 1-Pyrroline-2-carboxylate. D-Proline + Oxygen <=> 1-Pyrroline-2-carboxylate + Hydrogen peroxide (R02894, EC 1.4.3.3). Catalysed by D-amino-acid oxidase: Dao.
Cadaverine <=> 5-Aminopentanal. Cadaverine + H2O + Oxygen <=> 5-Aminopentanal + Ammonia + Hydrogen peroxide (R06740, EC 1.4.3.21). Catalysed by primary-amine oxidase: 101973421, 101973899, 101978482.
(S)-2,3,4,5-Tetrahydropyridine-2-carboxylate <=> L-Pipecolate. L-Pipecolate + Oxygen <=> (S)-2,3,4,5-Tetrahydropyridine-2-carboxylate + Hydrogen peroxide (R02204, EC 1.5.3.7). Catalysed by sarcosine oxidase / L-pipecolate oxidase: Pipox.
L-Serine <=> D-Serine (R00589, EC 5.1.1.18). Catalysed by serine racemase: Srr (101962003).
L-Serine <=> Dehydroalanine. L-Serine <=> Dehydroalanine + H2O (R00590, EC 4.3.1.17). Catalysed by L-serine/L-threonine ammonia-lyase: Sds, Sdsl.
L-Serine <=> L-Cysteine. L-Serine + Hydrogen sulfide <=> L-Cysteine + H2O (R00891, EC 4.2.1.22). Catalysed by cystathionine beta-synthase: Cbs.
L-Serine <=> 5,10-Methylenetetrahydromethanopterin. L-Serine + 5,6,7,8-Tetrahydromethanopterin <=> 5,10-Methylenetetrahydromethanopterin + Glycine + H2O (R09099, EC 2.1.2.1). Catalysed by glycine hydroxymethyltransferase: Shmt1, Shmt2.
Chitin <=> N-Acetyl-D-glucosamine. Chitin + H2O <=> N-Acetyl-D-glucosamine + Chitin (R01206, EC 3.2.1.14). Catalysed by chitinase: Chia (101957893), Chit1 (101960885).
N-Acetyl-D-glucosamine <=> N-Acetyl-D-mannosamine (R01207, EC 5.1.3.8). Catalysed by N-acylglucosamine 2-epimerase: Renbp (101971758).
Chitin <=> Chitobiose. Chitin + H2O <=> Chitobiose + Chitin (R02334, EC 3.2.1.14). Catalysed by chitinase: Chia, Chit1.
Chitobiose <=> N-Acetyl-D-glucosamine. Chitobiose + H2O <=> 2 N-Acetyl-D-glucosamine (R00022, EC 3.2.1.52). Catalysed by hexosaminidase: Hexa, Hexb.
Uroporphyrinogen I <=> Coproporphyrinogen I. Uroporphyrinogen I <=> Coproporphyrinogen I + 4 CO2 (R04972, EC 4.1.1.37). Catalysed by uroporphyrinogen decarboxylase: Urod.
Heme <=> Biliverdin. Heme + 3 [Reduced NADPH---hemoprotein reductase] + 3 Oxygen <=> Biliverdin + CO + Fe2+ + 3 [Oxidized NADPH---hemoprotein reductase] + 3 H2O (R00311, EC 1.14.14.18). Catalysed by heme oxygenase 1: Hmox1 (101956544).
Heme <=> Cytochrome c. Cytochrome c <=> Apocytochrome c + Heme (R02480, EC 4.4.1.17). Catalysed by cytochrome c heme-lyase: Hccs (101978619).
Heme <=> Heme O. Heme + H2O + trans,trans-Farnesyl diphosphate <=> Heme O + Diphosphate (R07411, EC 2.5.1.141). Catalysed by heme o synthase: Cox10 (101967907).
Heme O <=> Heme A. Heme O + H2O + 2 Acceptor <=> Heme A + 2 Reduced acceptor (R07412, EC 1.17.99.9). Catalysed by heme a synthase: Cox15 (101959085).
L-Proline <=> Hydroxyproline. L-Proline + 2-Oxoglutarate + Oxygen <=> Hydroxyproline + Succinate + CO2 (R01252, EC 1.14.11.2). Catalysed by prolyl 4-hydroxylase: P4ha1 (101973241), P4ha2 (101976573), P4ha3 (101976722).
